One subsystem of Lactobacillus murinus strain UBA7190 (Tjmoutinho/Lactobacillus), a genome-scale metabolic model of Ligilactobacillus murinus: 17 reactions and 4 genes.
The model file names no subsystems; reactions are grouped by the subsystem or pathway that their identifiers have in BiGG, VMH, KEGG or MetaCyc, so a group may be only a fragment of its pathway.

1. cobyrinate:L-glutamine amido-ligase (ADP-forming), EC 6.3.5.11
   2 H2O + 2 ATP + 2 L-Glutamine + Cobyrinate ⇌ 2 ADP + 2 Phosphate + 2 L-Glutamate + 2 H+ + Cob(II)yrinate diamide  (cytosol)
   Genes: 1622_._19_._peg_._24

2. L-Glutamate:tRNA(Glu) ligase (AMP-forming), EC 6.1.1.17, 6.1.1.24
   ATP + L-Glutamate + tRNA-Glu → PPi + AMP + H+ + L-Glutamyl-tRNA-Glu  (cytosol)
   Genes: 1622_._19_._peg_._1326

3. protoheme ferro-lyase (protoporphyrin-forming), EC 4.99.1.1
   Protoporphyrin + Fe2+ ⇌ Heme + 2 H+  (cytosol)
   Genes: 1622_._19_._peg_._20

4. Protoporphyrinogen-IX:oxygen oxidoreductase, EC 1.3.3.4
   6 H2O + 2 Protoporphyrin → 3 O2 + 2 ProtoporphyrinogenIX  (cytosol)

5. coproporphyrinogen-III:S-adenosyl-L-methionine oxidoreductase(decarboxylating), EC 1.3.98.3, 1.3.99.22
   2 CO2 + 2 L-Methionine + ProtoporphyrinogenIX + 2 5'-Deoxyadenosine → 2 S-Adenosyl-L-methionine + CoproporphyrinogenIII  (cytosol)

6. S-Adenosyl-L-methionine:uroporphyrin-III C-methyltransferase, EC 2.1.1.107
   2 S-Adenosyl-L-methionine + UroporphyrinogenIII → 2 S-Adenosyl-homocysteine + H+ + Precorrin 2  (cytosol)

7. S-Adenosyl-L-methionine:uroporphyrin-III C-methyltransferase, EC 1.3.1.76
   NAD + Precorrin 2 → NADH + 2 H+ + Sirohydrochlorin  (cytosol)

8. S-Adenosyl-L-methionine:uroporphyrin-III C-methyltransferase, EC 4.99.1.4
   Sirohydrochlorin + Fe2+ → 2 H+ + Siroheme  (cytosol)

9. Uroporphyrinogen-III carboxy-lyase, EC 4.1.1.37
   4 CO2 + CoproporphyrinogenIII → 4 H+ + UroporphyrinogenIII  (cytosol)

10. Coproporphyrinogen:oxygen oxidoreductase(decarboxylating), EC 1.3.3.3
   2 H2O + 2 CO2 + ProtoporphyrinogenIX → O2 + 2 H+ + CoproporphyrinogenIII  (cytosol)

11. ATP:cobinamide Cobeta-adenosyltransferase, EC 2.5.1.17
   ATP + H+ + Cobinamide → Triphosphate + Adenosyl cobinamide  (cytosol)

12. Adenosyl cobinamide kinase, EC 2.7.1.156
   ATP + Adenosyl cobinamide ⇌ ADP + H+ + Adenosyl cobinamide phosphate  (cytosol)
   Genes: 1622_._19_._peg_._1661

13. rxn04413, EC 2.7.1.156
   GTP + Adenosyl cobinamide ⇌ GDP + H+ + Adenosyl cobinamide phosphate  (cytosol)
   Genes: 1622_._19_._peg_._1661

14. Adenosyl cobinamide phosphate guanyltransferase, EC 2.7.7.62
   GTP + Adenosyl cobinamide phosphate → PPi + H+ + Adenosylcobinamide-GDP  (cytosol)

15. Adenosylcobalamin 5'-phosphate synthase, EC 2.7.8.26
   alpha-Ribazole + Adenosylcobinamide-GDP → H+ + GMP + Calomide  (cytosol)

16. Nicotinate-nucleotide:dimethylbenzimidazole phospho-D-ribosyltransferase, EC 2.4.2.21
   Nicotinate ribonucleotide + Dimethylbenzimidazole → H+ + Niacin + alpha-Ribazole 5'-phosphate  (cytosol)

17. alpha-ribazole 5-phosphate phosphatase, EC 3.1.3.73
   H2O + alpha-Ribazole 5'-phosphate → Phosphate + alpha-Ribazole  (cytosol)

Genes: 1622_._19_._peg_._1326, 1622_._19_._peg_._1661, 1622_._19_._peg_._24, 1622_._19_._peg_._20

Subsystem: Porphyrin and chlorophyll metabolism